AGORA2 Escherichia coli 5905: Nucleotide interconversion
Organism: Escherichia coli 5905
86 reactions and 73 genes.

1. 2,3-Cyclic UMP 3-nucleotidohydrolase (23PDE2), EC 3.1.4.16
   2,3-cyclic UMP(1-) + Water → 3-UMP(2-) + proton  (cytosol)
   Genes: BE22_RS25075

2. 2,3-Cyclic CMP 3-nucleotidohydrolase (23PDE4), EC 3.1.4.16
   2,3-Cyclic CMP + Water → 3-cmp + proton  (cytosol)
   Genes: BE22_RS25075

3. 2,3-Cyclic AMP 3-nucleotidohydrolase (23PDE7), EC 3.1.4.16
   2,3-Cyclic AMP + Water → 3-AMP(2-) + proton  (cytosol)
   Genes: BE22_RS25075

4. 2,3-Cyclic GMP 3-nucleotidohydrolase (23PDE9), EC 3.1.4.16
   2,3-Cyclic GMP + Water → 3-GMP + proton  (cytosol)
   Genes: BE22_RS25075

5. Adenylate Kinase (ADK1), EC 2.7.4.3
   AMP + ATP ⇌ 2 ADP  (cytosol)
   Genes: 1005558.3.924_17.peg

6. Adentylate Kinase (GTP) (ADK3), EC 2.7.4.10, 2.7.4.4
   AMP + GTP ⇌ ADP + GDP  (cytosol)
   Genes: 1005558.3.924_17.peg

7. Adenylate Cyclase (ADNCYC), EC 4.6.1.1
   ATP → 3,5-cyclic AMP(1-) + Diphosphate  (cytosol)
   Genes: (BE22_RS05700 or BE22_RS01835 or WP_000281680.1) or (WP_000281680.1 or BE22_RS01835 or BE22_RS05700)

8. 3, 5-Cyclic-Nucleotide Phosphodiesterase (PDE1), EC 3.1.4.17, 3.1.4.53
   3,5-cyclic AMP(1-) + Water → AMP + proton  (cytosol)
   Genes: BE22_RS32465 or BE22_RS05780

9. ADPribose Diphosphatase (ADPRDP), EC 3.6.1.13
   ADPribose + Water → AMP + 2 proton + alpha-D-Ribose 5-phosphate  (cytosol)
   Genes: BE22_RS05770 or WP_000917117.1

10. AMP nucleosidase (AMPN), EC 3.2.2.4
   AMP + Water → Adenine + alpha-D-Ribose 5-phosphate  (cytosol)
   Genes: WP_001060244.1 or BE22_RS11700

11. adenine deaminase (ADD), EC 3.5.4.2
   Adenine + Water + proton → Hypoxanthine + Ammonium  (cytosol)
   Genes: BE22_RS02480 or WP_001065705.1

12. hypoxanthine dehydrogenase (HXAND), EC 1.17.1.4
   Water + Hypoxanthine + Nicotinamide adenine dinucleotide → proton + Nicotinamide adenine dinucleotide - reduced + Xanthine  (cytosol)
   Genes: BE22_RS22555 or BE22_RS06865 or BE22_RS06860 or BE22_RS06855

13. Purine-Nucleoside Phosphorylase (Xanthosine) (PUNP7), EC 2.4.2.-, 2.4.2.1
   hydrogenphosphate + xanthosine ⇌ alpha-D-Ribose 1-phosphate + Xanthine  (cytosol)
   Genes: BE22_RS24385 or WP_000224877.1

14. Purine-Nucleoside Phosphorylase (Adenosine) (PUNP1), EC 2.4.2.1
   Adenosine + hydrogenphosphate ⇌ Adenine + alpha-D-Ribose 1-phosphate  (cytosol)
   Genes: BE22_RS24385 or WP_000224877.1

15. Ap4A hydrolase (AP4AH), EC 3.6.1.41
   P(1),P(4)-bis(5-adenosyl) tetraphosphate(4-) + Water → 2 ADP + 2 proton  (cytosol)
   Genes: BE22_RS24055

16. 3, 5-Bisphosphate Nucleotidase (BPNT), EC 3.1.3.7, 3.1.3.97
   Water + adenosine 3,5-bismonophosphate(4-) → AMP + hydrogenphosphate  (cytosol)
   Genes: BE22_RS25070

17. 3,5-Cyclic-nucleotide 5-nucleotidohydrolase (CNNH)
   3,5-Cyclic nucleotide + Water ⇌ Nucleoside 5-phosphate  (cytosol)
   Genes: BE22_RS32465 or BE22_RS05780

18. ATPcytidine 5-Phosphotransferase (CYTDK1), EC 2.7.1.213, 2.7.1.48
   ATP + Cytidine → ADP + CMP + proton  (cytosol)
   Genes: BE22_RS11135 or WP_001295424.1 or (WP_000808390.1 or BE22_RS07230)

19. cytidine kinase (GTP) (CYTDK2), EC 2.7.1.213, 2.7.1.48
   Cytidine + GTP → CMP + GDP + proton  (cytosol)
   Genes: BE22_RS11135 or WP_001295424.1 or (WP_000808390.1 or BE22_RS07230)

20. Cytidylate Kinase (CMP) (CYTK1), EC 2.7.4.14, 2.7.4.25
   ATP + CMP ⇌ ADP + CDP  (cytosol)
   Genes: WP_000125016.1 or BE22_RS19245

21. adenylate kinase (CTP) (ADK5)
   AMP + CTP ⇌ ADP + CDP  (cytosol)
   Genes: 1005558.3.924_17.peg

22. Nucleoside-Diphosphate Kinase (ATP:CDP) (NDPK3), EC 2.7.4.6
   ATP + CDP ⇌ ADP + CTP  (cytosol)
   Genes: BE22_RS08600 or WP_000963837.1

23. dCTP deaminase (DCTPD2), EC 3.5.4.13
   CTP + Water + proton → Ammonium + UTP  (cytosol)
   Genes: WP_001234767.1 or BE22_RS11140

24. CTP Synthase (NH3) (CTPS1), EC 6.3.4.2
   ATP + Ammonium + UTP → ADP + CTP + 2 proton + hydrogenphosphate  (cytosol)
   Genes: BE22_RS07345 or (WP_000207678.1 or BE22_RS05115)

25. ribonucleoside-triphosphate reductase (CTP) (RNTR3), EC 1.17.4.2
   CTP + Reduced thioredoxin → dCTP + Water + Oxidized thioredoxin  (cytosol)
   Genes: BE22_RS24955

26. adenylate kinase (dCTP) (ADK8)
   AMP + dCTP ⇌ ADP + dCDP  (cytosol)
   Genes: 1005558.3.924_17.peg

27. Cytidylate Kinase (dCMP) (CYTK2), EC 2.7.4.13, 2.7.4.14, 2.7.4.25
   ATP + dCMP ⇌ ADP + dCDP  (cytosol)
   Genes: BE22_RS19245 or WP_000125016.1

28. Nucleoside-Diphosphate Kinase (ATP:dCDP) (NDPK7), EC 2.7.4.6
   ATP + dCDP ⇌ ADP + dCTP  (cytosol)
   Genes: BE22_RS08600 or WP_000963837.1

29. dCTP deaminase (DCTPD), EC 3.5.4.13
   dCTP + Water + proton → dUTP + Ammonium  (cytosol)
   Genes: BE22_RS11140 or WP_001234767.1

30. adenylate kinase (dUTP) (ADK11)
   AMP + dUTP ⇌ ADP + dUDP  (cytosol)
   Genes: 1005558.3.924_17.peg

31. Nucleoside-Diphosphate Kinase (ATP:dUDP) (NDPK6), EC 2.7.4.6
   ATP + dUDP ⇌ ADP + dUTP  (cytosol)
   Genes: BE22_RS08600 or WP_000963837.1

32. ATP:dUMP Phosphotransferase (URIDK3), EC 3.2.1.18
   ATP + dUMP ⇌ ADP + dUDP  (cytosol)
   Genes: WP_001301691.1 or BE22_RS00555 or BE22_RS02765

33. UTPcytidine 5-phosphotransferase (CYTDK4), EC 2.7.1.48
   Cytidine + UTP → CMP + proton + UDP  (cytosol)
   Genes: BE22_RS11135 or WP_001295424.1 or (WP_000808390.1 or BE22_RS07230)

34. Nucleoside-Diphosphate Kinase (ATP:UDP) (NDPK2), EC 2.7.4.6
   ATP + UDP ⇌ ADP + UTP  (cytosol)
   Genes: 1005558.3.3673_16.peg

35. ribonucleoside-triphosphate reductase (UTP) (RNTR4), EC 1.17.4.2
   Reduced thioredoxin + UTP → dUTP + Water + Oxidized thioredoxin  (cytosol)
   Genes: BE22_RS24955

36. Uridine triphosphate:AMP phosphotransferase (UTPATPT), EC 2.7.4.10
   AMP + UTP ⇌ ADP + UDP  (cytosol)
   Genes: 1005558.3.924_17.peg

37. Ribonucleoside-Diphosphate Reductase (CDP) (RNDR3), EC 1.17.4.1
   CDP + Reduced thioredoxin → dCDP + Water + Oxidized thioredoxin  (cytosol)
   Genes: BE22_RS10020 or (BE22_RS07875 and BE22_RS07880 and BE22_RS07870) or BE22_RS10025

38. Deoxyguanylate Kinase (dGMP:ATP) (DGK1), EC 2.7.4.12, 2.7.4.13, 2.7.4.8
   ATP + dGMP ⇌ ADP + dGDP  (cytosol)
   Genes: (WP_001301691.1 or BE22_RS00555 or BE22_RS02765) or (WP_001301691.1 or BE22_RS02765 or BE22_RS00555)

39. adenylate kinase (dGTP) (ADK9)
   AMP + dGTP ⇌ ADP + dGDP  (cytosol)
   Genes: 1005558.3.924_17.peg

40. Nucleoside-Diphosphate Kinase (ATP:dGDP) (NDPK5), EC 2.7.4.6
   ATP + dGDP ⇌ ADP + dGTP  (cytosol)
   Genes: BE22_RS08600 or WP_000963837.1

41. Nucleoside triphosphate tripolyhydrolase (NTPTP1), EC 3.1.5.1
   dGTP + Water → Deoxyguanosine + triphosphate(5-)  (cytosol)
   Genes: WP_000057080.1

42. adenylate kinase (Inorganic triphosphate) (ADK2), EC 2.7.4.3
   AMP + triphosphate(5-) ⇌ ADP + Diphosphate  (cytosol)
   Genes: BE22_RS21575 or WP_001417730.1

43. Deoxyuridine Kinase (ATP:Deoxyuridine) (DURIK1), EC 2.7.1.145, 2.7.1.21
   ATP + Deoxyuridine → ADP + dUMP + proton  (cytosol)
   Genes: (BE22_RS16645 or WP_000068079.1) or WP_001173673.1

44. Thymidylate Synthase (TMDS), EC 2.1.1.45
   dUMP + 5,10-Methylenetetrahydrofolate → 7,8-Dihydrofolate + dTMP  (cytosol)
   Genes: 1005558.3.3993_20.peg

45. DTMP Kinase (DTMPK), EC 2.7.4.12, 2.7.4.13, 2.7.4.9
   ATP + dTMP → ADP + dTDP  (cytosol)
   Genes: BE22_RS17585 or WP_001257004.1

46. adenylate kinase (dTTP) (ADK10)
   AMP + dTTP ⇌ ADP + dTDP  (cytosol)
   Genes: 1005558.3.924_17.peg

47. Nucleoside-Diphosphate Kinase (ATP:dTDP) (NDPK4), EC 2.7.4.6
   ATP + dTDP ⇌ ADP + dTTP  (cytosol)
   Genes: BE22_RS08600 or WP_000963837.1

48. Deoxyuridine Phosphorylase (DURIPP), EC 2.4.2.1, 2.4.2.2, 2.4.2.3, 2.4.2.4
   Deoxyuridine + hydrogenphosphate ⇌ 2-Deoxy-D-ribose 1-phosphate + uracil  (cytosol)
   Genes: BE22_RS24385 or WP_000224877.1

49. guanosine-5-triphosphate,3-diphosphate diphosphatase (GTPDPDP), EC 3.6.1.40
   Guanosine 3-diphosphate 5-triphosphate + Water → proton + hydrogenphosphate + Guanosine 3,5-bis(diphosphate)  (cytosol)
   Genes: WP_001359662.1 or BE22_RS01970

50. guanosine-3,5-bis(diphosphate) 3-diphosphatase (PPGPPDP), EC 3.1.7.2
   Water + Guanosine 3,5-bis(diphosphate) → GDP + Diphosphate  (cytosol)
   Genes: BE22_RS07325 or BE22_RS02755

51. Inosine hydrolase (INSH), EC 3.2.2.8
   Water + Inosine → Hypoxanthine + D-ribose  (cytosol)
   Genes: BE22_RS24160 or BE22_RS10350

52. Nucleoside-Diphosphate Kinase (ATP:GDP) (NDPK1), EC 2.7.4.6
   ATP + GDP ⇌ ADP + GTP  (cytosol)
   Genes: BE22_RS08600 or WP_000963837.1

53. Nucleoside-Diphosphate Kinase (ATP:DIDP) (NDPK10), EC 2.7.4.6
   ATP + dIDP ⇌ ADP + dITP(4-)  (cytosol)
   Genes: WP_000963837.1

54. ATP:nucleoside-phosphate phosphotransferase (NPPH)
   ATP + Nucleoside phosphate ⇌ ADP + Nucleoside diphosphate  (cytosol)
   Genes: WP_001301691.1 or BE22_RS02765 or BE22_RS00555

55. 5-Nucleotidase (dAMP) (NTD6), EC 3.1.3.5, 3.1.3.89
   dAMP(2-) + Water → 2-deoxyadenosine + hydrogenphosphate  (cytosol)
   Genes: BE22_RS21545

56. Deoxyadenosine Deaminase (DADA), EC 3.5.4.4
   2-deoxyadenosine + Water + proton → Deoxyinosine + Ammonium  (cytosol)
   Genes: BE22_RS13680 or WP_000567507.1

57. 5-Nucleotidase (AMP) (NTD7), EC 3.1.3.5
   AMP + Water → Adenosine + hydrogenphosphate  (cytosol)
   Genes: BE22_RS21545

58. Adenosine Kinase (ADNK1), EC 2.7.1.20, 2.7.1.74
   Adenosine + ATP → ADP + AMP + proton  (cytosol)
   Genes: BE22_RS23805 or WP_001269520.1

59. 5-Nucleotidase (dGMP) (NTD8), EC 3.1.3.5, 3.1.3.89
   dGMP + Water → Deoxyguanosine + hydrogenphosphate  (cytosol)
   Genes: BE22_RS21545

60. 3, 5-Cyclic-Nucleotide Phosphodiesterase (PDE4), EC 3.1.4.17, 3.1.4.35
   3,5-cyclic GMP(1-) + Water → GMP + proton  (cytosol)
   Genes: BE22_RS05780 or BE22_RS32465

61. Guanylate Kinase (GMP:ATP) (GK1), EC 2.7.4.8
   ATP + GMP ⇌ ADP + GDP  (cytosol)
   Genes: (WP_001301691.1 or BE22_RS00555 or BE22_RS02765) or (WP_001301691.1 or BE22_RS00555 or BE22_RS02765)

62. guanylate kinase (GMPdATP) (GK2), EC 2.7.4.8
   dATP + GMP ⇌ dADP + GDP  (cytosol)
   Genes: BE22_RS00555 or BE22_RS02765 or WP_001301691.1

63. adenylate kinase (dATP) (ADK7)
   AMP + dATP ⇌ ADP + dADP  (cytosol)
   Genes: 1005558.3.924_17.peg

64. Nucleoside-Diphosphate Kinase (ATP:dADP) (NDPK8), EC 2.7.4.6
   ATP + dADP ⇌ ADP + dATP  (cytosol)
   Genes: BE22_RS08600 or WP_000963837.1

65. ATP:AMP Phosphotransferase Ec:2.7.4.11 (r0345)
   ATP + dAMP(2-) ⇌ ADP + dADP  (cytosol)
   Genes: WP_001417730.1 or BE22_RS21575

66. GMP Reductase (GMPR), EC 1.7.1.7
   GMP + 2 proton + Nicotinamide adenine dinucleotide phosphate - reduced → IMP + Nicotinamide adenine dinucleotide phosphate + Ammonium  (cytosol)
   Genes: 1005558.3.412.peg

67. Adenylosuccinate Synthase (ADSS), EC 6.3.4.4
   L-aspartate + GTP + IMP → N6-(1,2-Dicarboxyethyl)-AMP + GDP + 2 proton + hydrogenphosphate  (cytosol)
   Genes: 1005558.3.5517.peg

68. IMP Dehydrogenase (IMPD), EC 1.1.1.205
   Water + IMP + Nicotinamide adenine dinucleotide → proton + Nicotinamide adenine dinucleotide - reduced + Xanthosine 5-phosphate  (cytosol)
   Genes: 1005558.3.3662_19.peg

69. GMP Synthase (GMPS2), EC 6.3.5.2
   ATP + L-glutamine + Water + Xanthosine 5-phosphate → AMP + L-glutamate + GMP + 2 proton + Diphosphate  (cytosol)
   Genes: 1005558.3.3663_17.peg

70. 5-Nucleotidase (GMP) (NTD9), EC 3.1.3.5
   GMP + Water → Guanosine + hydrogenphosphate  (cytosol)
   Genes: BE22_RS21545

71. Guanosine ribohydrolase (GNNUC), EC 3.2.2.1
   Guanosine + Water → Guanine + D-ribose  (cytosol)
   Genes: BE22_RS10350 or BE22_RS24160

72. guanosine kinase (GSNK), EC 2.7.1.73
   ATP + Guanosine → ADP + GMP + proton  (cytosol)
   Genes: BE22_RS21560

73. Guanosine Aminohydrolase (r1384), EC 3.5.4.15
   Guanosine + Water + proton ⇌ Ammonium + xanthosine  (cytosol)
   Genes: BE22_RS11345

74. Xanthosine hydrolase (XTSNH), EC 3.2.2.8
   Water + xanthosine → D-ribose + Xanthine  (cytosol)
   Genes: BE22_RS24160 or BE22_RS10350

75. 5-Nucleotidase (XMP) (NTD10), EC 3.1.3.5
   Water + Xanthosine 5-phosphate → hydrogenphosphate + xanthosine  (cytosol)
   Genes: BE22_RS21545

76. Ribonucleoside-Diphosphate Reductase (ADP) (RNDR1), EC 1.17.4.1
   ADP + Reduced thioredoxin → dADP + Water + Oxidized thioredoxin  (cytosol)
   Genes: BE22_RS10020 or (BE22_RS07875 and BE22_RS07870 and BE22_RS07880) or BE22_RS10025

77. Ribonucleoside-Diphosphate Reductase (GDP) (RNDR2), EC 1.17.4.1
   GDP + Reduced thioredoxin → dGDP + Water + Oxidized thioredoxin  (cytosol)
   Genes: BE22_RS10020 or (BE22_RS07875 and BE22_RS07880 and BE22_RS07870) or BE22_RS10025

78. Ribonucleoside-Diphosphate Reductase (UDP) (RNDR4), EC 1.17.4.1
   Reduced thioredoxin + UDP → dUDP + Water + Oxidized thioredoxin  (cytosol)
   Genes: BE22_RS10020 or (BE22_RS07880 and BE22_RS07870 and BE22_RS07875) or BE22_RS10025

79. ribonucleoside-triphosphate reductase (ATP) (RNTR1), EC 1.17.4.2
   ATP + Reduced thioredoxin → dATP + Water + Oxidized thioredoxin  (cytosol)
   Genes: BE22_RS24955

80. ribonucleoside-triphosphate reductase (GTP) (RNTR2), EC 1.17.4.2
   GTP + Reduced thioredoxin → dGTP + Water + Oxidized thioredoxin  (cytosol)
   Genes: BE22_RS24955

81. Sulfate Adenylyltransferase (SADT), EC 2.7.7.4
   ATP + proton + sulfate → 5-adenylyl sulfate(2-) + Diphosphate  (cytosol)
   Genes: 1005558.3.3910_9.peg or 1005558.3.3911_10.peg

82. Adenylyl-Sulfate Kinase (ADSK), EC 2.7.1.25
   5-adenylyl sulfate(2-) + ATP → ADP + proton + Phosphoadenosine phosphosulfate  (cytosol)
   Genes: 1005558.3.3909.peg

83. Thymidine Kinase (ATP:Thymidine) (TMDK1), EC 2.7.1.145, 2.7.1.21
   ATP + Thymidine → ADP + dTMP + proton  (cytosol)
   Genes: (BE22_RS16645 or WP_000068079.1) or WP_001173673.1

84. UMP Kinase (UMPK), EC 2.7.4.14, 2.7.4.22, 2.7.4.4
   ATP + UMP ⇌ ADP + UDP  (cytosol)
   Genes: (WP_001417730.1 or BE22_RS21575) or (WP_001301691.1 or BE22_RS02765 or BE22_RS00555)

85. ITPcytidine 5-phosphotransferase (CYTDK3), EC 2.7.4.14
   Cytidine + ITP(3-) → CMP + proton + IDP(3-)  (cytosol)
   Genes: (WP_000125016.1 or BE22_RS19245) or (BE22_RS07230 or WP_000808390.1)

86. Nucleoside-Diphosphate Kinase (ATP:IDP) (NDPK9), EC 2.7.4.6
   ATP + IDP(3-) ⇌ ADP + ITP(3-)  (cytosol)
   Genes: BE22_RS08600 or WP_000963837.1